Pyruvate metabolism in Carnobacterium maltaromaticum
Subsystem of Carnobacterium_maltaromaticum_A41_bc85__testmultiplegenomes.RAST.fbamodel (TheMEMOLab/SalmonMicrobialGenomeAtlas_SMGA), a genome-scale metabolic model of Carnobacterium maltaromaticum. It holds 5 reactions and 7 genes.
The model file names no subsystems; reactions are grouped by the subsystem or pathway that their identifiers have in BiGG, VMH, KEGG or MetaCyc, so a group may be only a fragment of its pathway.

1. Lactate NAD plus oxidoreductase, EC 1.1.1.28
   NAD + D-Lactate ⇌ NADH + Pyruvate + H+  (cytosol_0)
   Genes: Carnobacterium_maltaromaticum_A41_bc85__testmultiplegenomes.RAST.CDS.68 or Carnobacterium_maltaromaticum_A41_bc85__testmultiplegenomes.RAST.CDS.67

2. Acetyl-CoA:formate C-acetyltransferase, EC 2.3.1.54
   CoA + Pyruvate → Acetyl-CoA + Formate  (cytosol_0)
   Genes: Carnobacterium_maltaromaticum_A41_bc85__testmultiplegenomes.RAST.CDS.1916 or Carnobacterium_maltaromaticum_A41_bc85__testmultiplegenomes.RAST.CDS.1917

3. (S)-Malate:NADP+ oxidoreductase(oxaloacetate-decarboxylating), EC 1.1.1.40
   NADP + L-Malate → NADPH + CO2 + Pyruvate  (cytosol_0)
   Genes: Carnobacterium_maltaromaticum_A41_bc85__testmultiplegenomes.RAST.CDS.35

4. S Lactoylglutathione methylglyoxal lyase isomerizing, EC 4.4.1.5
   (R)-S-Lactoylglutathione ⇌ GSH + 2-Oxopropanal  (cytosol_0)
   Genes: Carnobacterium_maltaromaticum_A41_bc85__testmultiplegenomes.RAST.CDS.2965

5. Acetyl phosphate phosphohydrolase, EC 3.6.1.7
   H2O + Acetylphosphate → Phosphate + Acetate + H+  (cytosol_0)
   Genes: Carnobacterium_maltaromaticum_A41_bc85__testmultiplegenomes.RAST.CDS.2496

Genes: Carnobacterium_maltaromaticum_A41_bc85__testmultiplegenomes.RAST.CDS.68, Carnobacterium_maltaromaticum_A41_bc85__testmultiplegenomes.RAST.CDS.67, Carnobacterium_maltaromaticum_A41_bc85__testmultiplegenomes.RAST.CDS.35, Carnobacterium_maltaromaticum_A41_bc85__testmultiplegenomes.RAST.CDS.1916, Carnobacterium_maltaromaticum_A41_bc85__testmultiplegenomes.RAST.CDS.1917, Carnobacterium_maltaromaticum_A41_bc85__testmultiplegenomes.RAST.CDS.2965, Carnobacterium_maltaromaticum_A41_bc85__testmultiplegenomes.RAST.CDS.2496